BH (cumbof/muODE): adenosine nucleotides degradation II
Organism: an organism or community that the file does not name
13 reactions and 1 gene.

1. Adenosine aminohydrolase, EC 3.5.4.4
   H2O + H+ + Adenosine => NH3 + Inosine  (cytosol)

2. inosine:phosphate alpha-D-ribosyltransferase, EC 2.4.2.1
   Phosphate + Inosine <=> Ribose 1-phosphate + HYXN  (cytosol)
   Genes: CP136423_1_2653

3. Deoxyinosine:orthophosphate ribosyltransferase, EC 2.4.2.1
   Phosphate + Deoxyinosine <=> HYXN + deoxyribose-1-phosphate  (cytosol)
   Genes: CP136423_1_2653

4. Deoxyguanosine:orthophosphate ribosyltransferase, EC 2.4.2.1
   Phosphate + Deoxyguanosine <=> Guanine + deoxyribose-1-phosphate  (cytosol)
   Genes: CP136423_1_2653

5. guanosine:phosphate alpha-D-ribosyltransferase, EC 2.4.2.1
   Phosphate + Guanosine <=> Ribose 1-phosphate + Guanine  (cytosol)
   Genes: CP136423_1_2653

6. Adenosine:phosphate alpha-D-ribosyltransferase, EC 2.4.2.1
   Phosphate + Adenosine <=> Adenine + Ribose 1-phosphate  (cytosol)
   Genes: CP136423_1_2653

7. Deoxyadenosine:orthophosphate ribosyltransferase, EC 2.4.2.1
   Phosphate + Deoxyadenosine <=> Adenine + deoxyribose-1-phosphate  (cytosol)
   Genes: CP136423_1_2653

8. deoxyuridine:orthophosphate 2-deoxy-D-ribosyltransferase, EC 2.4.2.3, 2.4.2.2
   Phosphate + Deoxyuridine <=> Uracil + deoxyribose-1-phosphate  (cytosol)
   Genes: CP136423_1_2653

9. purine-nucleoside:phosphate ribosyltransferase, EC 2.4.2.1
   Phosphate + Nebularine <=> Ribose 1-phosphate + Purine  (cytosol)
   Genes: CP136423_1_2653

10. N-Ribosylnicotinamide:orthophosphate ribosyltransferase, EC 2.4.2.1
   Phosphate + N-Ribosylnicotinamide => H+ + Ribose 1-phosphate + Nicotinamide  (cytosol)
   Genes: CP136423_1_2653

11. Nicotinate D-ribonucleoside:orthophosphate ribosyltransferase, EC 2.4.2.1
   Phosphate + Nicotinate D-ribonucleoside => H+ + Ribose 1-phosphate + Niacin  (cytosol)
   Genes: CP136423_1_2653

12. Xanthosine:orthophosphate ribosyltransferase, EC 2.4.2.1
   Phosphate + Xanthosine => Ribose 1-phosphate + XAN  (cytosol)
   Genes: CP136423_1_2653

13. Deoxyadenosine aminohydrolase, EC 3.5.4.4
   H2O + H+ + Deoxyadenosine => NH3 + Deoxyinosine  (cytosol)